Xylene degradation in Streptococcus suis (strain JS14)
Subsystem of Path2Models BMID000000142528, a genome-scale metabolic model of Streptococcus suis (strain JS14). It holds 2 reactions and 2 genes.
The model assigns no subsystems; reactions are grouped by the KEGG pathway of their KEGG reaction, so a group may be only a fragment of its pathway. Arrows are two-way because the pipeline did not curate directions.

- H(+) + NADH(2-) + acetyl-CoA(4-) <=> CoA + acetaldehyde + NAD(+) in the intracellular. acetaldehyde:NAD+ oxidoreductase (CoA-acetylating) (EC 1.2.1.10), encoded by SSUJS14_0267. KEGG R00228.
- 2-Hydroxy-5-methyl-cis,cis-muconate <=> 5-methyl-2-oxo-3-hexene-1,6-dioate in the intracellular. 2-Hydroxy-5-methyl-cis,cis-muconate 2-Oxo-5-methyl-cis-muconate isomerase (EC 5.3.2.-), encoded by SSUJS14_0925. KEGG R05389.

Genes: SSUJS14_0267, SSUJS14_0925